Exchange and demand reactions in an organism or community that the file does not name
Subsystem of Pelethenecus_faecipullorum_corn_gapFilled_adapted (ParkinsonLab/Chicken_microbiome), a genome-scale metabolic model of an organism or community that the file does not name. It holds 129 reactions.

Boundary reactions, extracellular space, both ways: Phosphate; L-Glutamate; Mn2+; Zn2+; L-Lysine; Sulfate; L-Arginine; Choline; Galactose; L-Histidine; L-Proline; Co2+; Xylose; L-Valine; L-Threonine; L-Arabinose; Thiamin; fe3; L-Methionine; BIOT; L-Cysteine; Ca2+; Cu2+; Fe2+; K+; Na+; L-Alanine; L-Asparagine; Mg; L-Serine; D-Mannose; Stachyose; Folate; Maltotridecaose-e0; Maltooctaose-e0; Maltohexaose-e0; Maltoundecaose-e0; starch (n=27, 3xalpha1-6, 23xalpha1-4)-e0; starch (n=19, 3xalpha1-6, 15xalpha1-4)-e0; Urea; Cl-; L-Tryptophan; L-Isoleucine; L-Leucine; L-Phenylalanine; L-Tyrosine; Glycine; ocdca; Riboflavin; PAN.
Boundary reactions, extracellular space, leaves the system: D-Glucose; Heme; L-Aspartate; L-Glutamine; Ornithine; Putrescine; Maltose; Ni2+; Spermidine; H2S2O3; H+; Inosine; Adenosine; Acetate; Cd2+; CELB; L-Inositol; LACT; Amylotriose; Molybdate; Puromycin; Xanthosine; L-Fucose; Deoxyguanosine; Hg2+; kdo2-lipid a; Maltotetraose; Pb; D-Arabinose; Maltoheptaose; TRHL; Maltodextrin; GABA; D-Mannitol; beta-Lactose; Lacto-N-biose; H2O; Cholate; (5beta,7alpha,12alpha)-7,12-dihydroxy-3-oxocholan-24-oate; (3beta,5beta,7alpha,12alpha)-3,7,12-trihydroxycholan-24-oate; Xylan-b-1-4-e0; NH3; CO2; O2; 5-Methylthio-D-ribose; Propionate; (R)-1,2-Propanediol; 1,2-Propanediol; Acetaldehyde; HCN; DMSO; Methyl sulfide; Ethanol; Formaldehyde; D-Glyceraldehyde; H2O2; H2S; H2; indol; Nitrous oxide; NO; Propanal; (CH3)3NO; MTTL; Methane; CO; Methanol; N2; hn; n-Butanol; Acetone; 1,3-Propanediol; D-Fructose; Fumarate; Undecaprenylphosphate; Pyruvate; Nitrite.
Boundary reactions, cytosol, leaves the system: p-Cresol; Biomass.